# 2-Oxocarboxylic acid metabolism - Pseudomonas putida NBRC 14164
KEGG pathway ppun01210
Organism: Pseudomonas putida NBRC 14164 (Prokaryotes > Bacteria > other Gammaproteobacteria > Pseudomonas)
The steps and any description are KEGG's general ones. This genome's genes are matched to them by orthology.
Class: Pathway map

Valine/isoleucine biosynthesis, pyruvate => valine / 2-oxobutanoate => isoleucine (module M00019, complete in this genome)
1) Pyruvate => (S)-2-Acetolactate. (S)-2-Acetolactate + CO2 <=> 2 Pyruvate (R00226, EC 2.2.1.6). Catalysed by acetolactate synthase I/II/III large subunit: PP4_09430, PP4_10990, PP4_13930, PP4_20670, PP4_27490, ilvB (PP4_46580); acetolactate synthase I/III small subunit: ilvH (PP4_46570).
2) (S)-2-Acetolactate <=> 3-Hydroxy-3-methyl-2-oxobutanoic acid (R05071, EC 1.1.1.86). Catalysed by ketol-acid reductoisomerase: ilvC (PP4_46560).
3) 3-Hydroxy-3-methyl-2-oxobutanoic acid => (R)-2,3-Dihydroxy-3-methylbutanoate. (R)-2,3-Dihydroxy-3-methylbutanoate + NADP+ <=> 3-Hydroxy-3-methyl-2-oxobutanoic acid + NADPH + H+ (R04440, EC 1.1.1.86). Catalysed by ketol-acid reductoisomerase: ilvC.
  Alternative to steps 2-3: (S)-2-Acetolactate => (R)-2,3-Dihydroxy-3-methylbutanoate. (R)-2,3-Dihydroxy-3-methylbutanoate + NADP+ <=> (S)-2-Acetolactate + NADPH + H+ (R04439, EC 1.1.1.86). Catalysed by ketol-acid reductoisomerase: ilvC.
4) (R)-2,3-Dihydroxy-3-methylbutanoate => 3-Methyl-2-oxobutanoic acid. (R)-2,3-Dihydroxy-3-methylbutanoate <=> 3-Methyl-2-oxobutanoic acid + H2O (R04441, EC 4.2.1.9). Catalysed by dihydroxy-acid dehydratase: ilvD (PP4_51920).
5) 3-Methyl-2-oxobutanoic acid <=> L-Valine. L-Valine + 2-Oxoglutarate <=> 3-Methyl-2-oxobutanoic acid + L-Glutamate (R01214, EC 2.6.1.42). Catalysed by branched-chain amino acid aminotransferase: ilvE (PP4_23280).
6) New starting compound: 2-Oxobutanoate => (S)-2-Aceto-2-hydroxybutanoate. Pyruvate + 2-Oxobutanoate <=> (S)-2-Aceto-2-hydroxybutanoate + CO2 (R08648, EC 2.2.1.6). Catalysed by acetolactate synthase I/II/III large subunit: PP4_09430, PP4_10990, PP4_13930, PP4_20670, PP4_27490, ilvB; acetolactate synthase I/III small subunit: ilvH.
7) (S)-2-Aceto-2-hydroxybutanoate <=> (R)-3-Hydroxy-3-methyl-2-oxopentanoate (R05069, EC 1.1.1.86). Catalysed by ketol-acid reductoisomerase: ilvC.
8) (R)-3-Hydroxy-3-methyl-2-oxopentanoate => (R)-2,3-Dihydroxy-3-methylpentanoate. (R)-2,3-Dihydroxy-3-methylpentanoate + NADP+ <=> (R)-3-Hydroxy-3-methyl-2-oxopentanoate + NADPH + H+ (R05068, EC 1.1.1.86). Catalysed by ketol-acid reductoisomerase: ilvC.
9) (R)-2,3-Dihydroxy-3-methylpentanoate => (S)-3-Methyl-2-oxopentanoic acid. (R)-2,3-Dihydroxy-3-methylpentanoate <=> (S)-3-Methyl-2-oxopentanoic acid + H2O (R05070, EC 4.2.1.9). Catalysed by dihydroxy-acid dehydratase: ilvD.
10) (S)-3-Methyl-2-oxopentanoic acid <=> L-Isoleucine. L-Isoleucine + 2-Oxoglutarate <=> (S)-3-Methyl-2-oxopentanoic acid + L-Glutamate (R02199, EC 2.6.1.42). Catalysed by branched-chain amino acid aminotransferase: ilvE.

Citrate cycle, first carbon oxidation, oxaloacetate => 2-oxoglutarate (module M00010, complete in this genome)
1) Oxaloacetate + Acetyl-CoA => Citrate. Citrate + CoA <=> Acetyl-CoA + H2O + Oxaloacetate (R00351, EC 2.3.3.1, 2.3.3.5). Catalysed by citrate synthase: gltA (PP4_15640); 2-methylcitrate synthase: prpC (PP4_34840).
2) Citrate => Isocitrate. Citrate <=> cis-Aconitate + H2O (R01325, EC 4.2.1.3). Catalysed by aconitate hydratase: acnA (PP4_37360); aconitate hydratase 2 / 2-methylisocitrate dehydratase: acnB (PP4_34800). Then: Isocitrate <=> cis-Aconitate + H2O (R01900, EC 4.2.1.3). Catalysed by aconitate hydratase: acnA; aconitate hydratase 2 / 2-methylisocitrate dehydratase: acnB. Alternatively: Citrate <=> Isocitrate (R01324, EC 4.2.1.3). Catalysed by aconitate hydratase: acnA; aconitate hydratase 2 / 2-methylisocitrate dehydratase: acnB.
3) Isocitrate => 2-Oxoglutarate. Isocitrate + NADP+ <=> Oxalosuccinate + NADPH + H+ (R01899, EC 1.1.1.42). Catalysed by isocitrate dehydrogenase: icd2 (PP4_17410), icd (PP4_17420). Then: Oxalosuccinate <=> 2-Oxoglutarate + CO2 (R00268, EC 1.1.1.42). Catalysed by isocitrate dehydrogenase: icd2, icd. Alternatively: Isocitrate + NADP+ <=> 2-Oxoglutarate + CO2 + NADPH + H+ (R00267, EC 1.1.1.42). Catalysed by isocitrate dehydrogenase: icd2, icd.

Ornithine biosynthesis, glutamate => ornithine (module M00028, complete in this genome)
1) L-Glutamate => N-Acetyl-L-glutamate. Acetyl-CoA + L-Glutamate <=> CoA + N-Acetyl-L-glutamate (R00259, EC 2.3.1.1). Catalysed by glutamate N-acetyltransferase / amino-acid N-acetyltransferase: argJ (PP4_08570); amino-acid N-acetyltransferase: argA (PP4_52570).
2) N-Acetyl-L-glutamate => N-Acetyl-L-glutamate 5-phosphate. ATP + N-Acetyl-L-glutamate <=> ADP + N-Acetyl-L-glutamate 5-phosphate (R02649, EC 2.7.2.8). Catalysed by acetylglutamate kinase: argB (PP4_53520).
3) N-Acetyl-L-glutamate 5-phosphate => N-Acetyl-L-glutamate 5-semialdehyde. N-Acetyl-L-glutamate 5-semialdehyde + Orthophosphate + NADP+ <=> N-Acetyl-L-glutamate 5-phosphate + NADPH + H+ (R03443, EC 1.2.1.38). Catalysed by N-acetyl-gamma-glutamyl-phosphate reductase: argC (PP4_04640), argC (PP4_21950).
4) N-Acetyl-L-glutamate 5-semialdehyde => N-Acetylornithine. N-Acetylornithine + 2-Oxoglutarate <=> N-Acetyl-L-glutamate 5-semialdehyde + L-Glutamate (R02283, EC 2.6.1.11). Catalysed by acetylornithine/N-succinyldiaminopimelate aminotransferase: PP4_04030.
5) N-Acetylornithine => L-Ornithine. N-Acetylornithine + H2O <=> Acetate + L-Ornithine (R00669, EC 3.5.1.16). Catalysed by acetylornithine deacetylase: PP4_22600, argE (PP4_52580). Alternatively: N-Acetylornithine + L-Glutamate <=> L-Ornithine + N-Acetyl-L-glutamate (R02282, EC 2.3.1.35). Catalysed by glutamate N-acetyltransferase / amino-acid N-acetyltransferase: argJ.

Leucine biosynthesis, 2-oxoisovalerate => 2-oxoisocaproate (module M00432, complete in this genome)
1) 3-Methyl-2-oxobutanoic acid + Acetyl-CoA => alpha-Isopropylmalate. alpha-Isopropylmalate + CoA <=> Acetyl-CoA + 3-Methyl-2-oxobutanoic acid + H2O (R01213, EC 2.3.3.13). Catalysed by 2-isopropylmalate synthase: leuA (PP4_42910).
2) alpha-Isopropylmalate => (2R,3S)-3-Isopropylmalate. alpha-Isopropylmalate <=> 2-Isopropylmaleate + H2O (R03968, EC 4.2.1.33). Catalysed by 3-isopropylmalate/(R)-2-methylmalate dehydratase large subunit: leuC (PP4_38470); 3-isopropylmalate/(R)-2-methylmalate dehydratase small subunit: leuD (PP4_38460). Then: (2R,3S)-3-Isopropylmalate <=> 2-Isopropylmaleate + H2O (R04001, EC 4.2.1.33). Catalysed by 3-isopropylmalate/(R)-2-methylmalate dehydratase large subunit: leuC; 3-isopropylmalate/(R)-2-methylmalate dehydratase small subunit: leuD.
3) (2R,3S)-3-Isopropylmalate => 4-Methyl-2-oxopentanoate. (2R,3S)-3-Isopropylmalate + NAD+ <=> (2S)-2-Isopropyl-3-oxosuccinate + NADH + H+ (R04426, EC 1.1.1.85). Catalysed by 3-isopropylmalate dehydrogenase: leuB (PP4_38440). Then: 4-Methyl-2-oxopentanoate + CO2 <=> (2S)-2-Isopropyl-3-oxosuccinate (R01652). Non-enzymatic.

Ectoine biosynthesis, aspartate => ectoine (module M00033, partly present)
1) L-Aspartate => 4-Phospho-L-aspartate. ATP + L-Aspartate <=> ADP + 4-Phospho-L-aspartate (R00480, EC 2.7.2.4). Catalysed by aspartate kinase: lysC (PP4_13490).
2) 4-Phospho-L-aspartate => L-Aspartate 4-semialdehyde. L-Aspartate 4-semialdehyde + Orthophosphate + NADP+ <=> 4-Phospho-L-aspartate + NADPH + H+ (R02291, EC 1.2.1.11). Catalysed by aspartate-semialdehyde dehydrogenase: asd (PP4_38430).
3) L-Aspartate 4-semialdehyde => L-2,4-Diaminobutanoate. L-Glutamate + L-Aspartate 4-semialdehyde <=> 2-Oxoglutarate + L-2,4-Diaminobutanoate (R06977, EC 2.6.1.76). Catalysed by diaminobutyrate-2-oxoglutarate transaminase: pvdH (PP4_15410).
4) L-2,4-Diaminobutanoate => N(gamma)-Acetyldiaminobutyrate. Reaction R06978. No gene is listed for this step.
5) N(gamma)-Acetyldiaminobutyrate => Ectoine. Reaction R06979. No gene is listed for this step.

Isoleucine biosynthesis, pyruvate => 2-oxobutanoate (module M00535, partly present)
1) Pyruvate => (R)-2-Methylmalate. Reaction R07399. No gene is listed for this step.
2) (R)-2-Methylmalate => 2-Methylmaleate. (R)-2-Methylmalate <=> 2-Methylmaleate + H2O (R03896, EC 4.2.1.35). Catalysed by 3-isopropylmalate/(R)-2-methylmalate dehydratase large subunit: leuC; 3-isopropylmalate/(R)-2-methylmalate dehydratase small subunit: leuD.
3) 2-Methylmaleate => D-erythro-3-Methylmalate. 2-Methylmaleate + H2O <=> D-erythro-3-Methylmalate (R03898, EC 4.2.1.35). Catalysed by 3-isopropylmalate/(R)-2-methylmalate dehydratase large subunit: leuC; 3-isopropylmalate/(R)-2-methylmalate dehydratase small subunit: leuD.
4) D-erythro-3-Methylmalate => 2-Oxobutanoate. 2-Oxobutanoate + CO2 + NADH + H+ <=> D-erythro-3-Methylmalate + NAD+ (R00994, EC 1.1.1.85). Catalysed by 3-isopropylmalate dehydrogenase: leuB.

Further reactions
  2-Oxoglutarate <=> L-Glutamate. L-Alanine + 2-Oxoglutarate <=> Pyruvate + L-Glutamate (R00258, EC 2.6.1.2). Catalysed by alanine-synthesizing transaminase: alaA (PP4_39120).
  Links 2-Oxoglutarate + L-Phenylalanine and L-Glutamate + Phenylpyruvate. L-Phenylalanine + 2-Oxoglutarate <=> Phenylpyruvate + L-Glutamate (R00694, EC 2.6.1.1). Catalysed by aspartate aminotransferase: aspB (PP4_20640), aspB (PP4_26470).
  Links 2-Oxoglutarate + L-Tyrosine and L-Glutamate + 3-(4-Hydroxyphenyl)pyruvate. L-Tyrosine + 2-Oxoglutarate <=> 3-(4-Hydroxyphenyl)pyruvate + L-Glutamate (R00734, EC 2.6.1.1). Catalysed by aspartate aminotransferase: aspB.
  2-Oxoglutarate => Succinyl-CoA. 2-Oxoglutarate + CoA + NAD+ <=> Succinyl-CoA + CO2 + NADH + H+ (R08549, EC 1.2.1.105). Catalysed by 2-oxoglutarate dehydrogenase E1 component: sucA (PP4_15690); dihydrolipoyl dehydrogenase: bkdC (PP4_13570), lpd (PP4_15710), lpd (PP4_54290); 2-oxoglutarate dehydrogenase E2 component (dihydrolipoamide succinyltransferase): sucB (PP4_15700).
  2-Oxoadipate => Glutaryl-CoA. 2-Oxoadipate + CoA + NAD+ <=> Glutaryl-CoA + CO2 + NADH + H+ (R01933, EC 1.2.1.-). Catalysed by dihydrolipoyl dehydrogenase: bkdC, lpd; 2-oxoglutarate dehydrogenase E2 component (dihydrolipoamide succinyltransferase): sucB.
  Pyruvate => Acetyl-CoA. Pyruvate + CoA + NAD+ <=> Acetyl-CoA + CO2 + NADH + H+ (R00209, EC 1.2.1.104). Catalysed by pyruvate dehydrogenase E1 component: aceE (PP4_03690); dihydrolipoyl dehydrogenase: bkdC, lpd; pyruvate dehydrogenase E2 component (dihydrolipoyllysine-residue acetyltransferase): aceF (PP4_03680), acoC (PP4_06250).
  3-Methyl-2-oxobutanoic acid => 2-Methylpropanoyl-CoA. 3-Methyl-2-oxobutanoic acid + CoA + NAD+ <=> 2-Methylpropanoyl-CoA + CO2 + NADH + H+ (R01210, EC 1.2.1.25). Catalysed by 2-oxoisovalerate dehydrogenase E1 component subunit alpha: bkdA1 (PP4_13600); 2-oxoisovalerate dehydrogenase E1 component subunit beta: bkdA2 (PP4_13590); dihydrolipoyl dehydrogenase: bkdC, lpd; 2-oxoisovalerate dehydrogenase E2 component (dihydrolipoyl transacylase): bkdB (PP4_13580).
  2-Oxobutanoate <=> (S)-2-Aminobutanoate. (S)-2-Aminobutanoate + 2-Oxoglutarate <=> 2-Oxobutanoate + L-Glutamate (R10991, EC 2.6.1.42). Catalysed by branched-chain amino acid aminotransferase: ilvE.
  (S)-3-Methyl-2-oxopentanoic acid => (S)-2-Methylbutanoyl-CoA. (S)-3-Methyl-2-oxopentanoic acid + CoA + NAD+ <=> (S)-2-Methylbutanoyl-CoA + CO2 + NADH + H+ (R03171, EC 1.2.1.25). Catalysed by 2-oxoisovalerate dehydrogenase E1 component subunit alpha: bkdA1; 2-oxoisovalerate dehydrogenase E1 component subunit beta: bkdA2; dihydrolipoyl dehydrogenase: bkdC, lpd; 2-oxoisovalerate dehydrogenase E2 component (dihydrolipoyl transacylase): bkdB.
  Oxaloacetate <=> L-Aspartate. L-Aspartate + 2-Oxoglutarate <=> Oxaloacetate + L-Glutamate (R00355, EC 2.6.1.1). Catalysed by aspartate aminotransferase: aspB.
  alpha-Isopropylmalate => (2R,3S)-3-Isopropylmalate. (2R,3S)-3-Isopropylmalate <=> alpha-Isopropylmalate (R10170, EC 4.2.1.33). Catalysed by 3-isopropylmalate/(R)-2-methylmalate dehydratase large subunit: leuC; 3-isopropylmalate/(R)-2-methylmalate dehydratase small subunit: leuD.
  (2R,3S)-3-Isopropylmalate => 4-Methyl-2-oxopentanoate. (2R,3S)-3-Isopropylmalate + NAD+ <=> 4-Methyl-2-oxopentanoate + CO2 + NADH + H+ (R10052, EC 1.1.1.85). Catalysed by 3-isopropylmalate dehydrogenase: leuB.
  4-Methyl-2-oxopentanoate <=> L-Leucine. L-Leucine + 2-Oxoglutarate <=> 4-Methyl-2-oxopentanoate + L-Glutamate (R01090, EC 2.6.1.42). Catalysed by branched-chain amino acid aminotransferase: ilvE.
  4-Methyl-2-oxopentanoate => 3-Methylbutanoyl-CoA. 4-Methyl-2-oxopentanoate + CoA + NAD+ <=> 3-Methylbutanoyl-CoA + CO2 + NADH + H+ (R01651, EC 1.2.1.25). Catalysed by 2-oxoisovalerate dehydrogenase E1 component subunit alpha: bkdA1; 2-oxoisovalerate dehydrogenase E1 component subunit beta: bkdA2; dihydrolipoyl dehydrogenase: bkdC, lpd; 2-oxoisovalerate dehydrogenase E2 component (dihydrolipoyl transacylase): bkdB.
  2-(2'-Methylthio)ethylmalic acid <=> 3-(2'-Methylthio)ethylmalic acid (R08620, EC 4.2.1.170). Catalysed by 3-isopropylmalate/(R)-2-methylmalate dehydratase large subunit: leuC.
  Links 2-Oxo-5-methylthiopentanoic acid and Homomethionine. 2-Oxo-5-methylthiopentanoic acid + L-Amino acid <=> Homomethionine + 2-Oxo acid (R08622, EC 2.6.1.-). Catalysed by branched-chain amino acid aminotransferase: ilvE.
  2-(3'-Methylthio)propylmalic acid <=> 3-(3'-Methylthio)propylmalic acid (R08624, EC 4.2.1.170). Catalysed by 3-isopropylmalate/(R)-2-methylmalate dehydratase large subunit: leuC.
  Links 2-Oxo-6-methylthiohexanoic acid and Dihomomethionine. 2-Oxo-6-methylthiohexanoic acid + L-Amino acid <=> Dihomomethionine + 2-Oxo acid (R08626, EC 2.6.1.-). Catalysed by branched-chain amino acid aminotransferase: ilvE.
  2-(4'-Methylthio)butylmalic acid <=> 3-(4'-Methylthio)butylmalic acid (R08628, EC 4.2.1.170). Catalysed by 3-isopropylmalate/(R)-2-methylmalate dehydratase large subunit: leuC.
  2-(5'-Methylthio)pentylmalic acid <=> 3-(5'-Methylthio)pentylmalic acid (R08634, EC 4.2.1.170). Catalysed by 3-isopropylmalate/(R)-2-methylmalate dehydratase large subunit: leuC.
  2-(6'-Methylthio)hexylmalic acid <=> 3-(6'-Methylthio)hexylmalic acid (R08641, EC 4.2.1.170). Catalysed by 3-isopropylmalate/(R)-2-methylmalate dehydratase large subunit: leuC.
  2-(7'-Methylthio)heptylmalic acid <=> 3-(7'-Methylthio)heptylmalic acid (R08645, EC 4.2.1.170). Catalysed by 3-isopropylmalate/(R)-2-methylmalate dehydratase large subunit: leuC.

Modules complete in this genome
  Valine/isoleucine biosynthesis, pyruvate => valine / 2-oxobutanoate => isoleucine (M00019)
  Ornithine biosynthesis, glutamate => ornithine (M00028)
  Citrate cycle, first carbon oxidation, oxaloacetate => 2-oxoglutarate (M00010)
  Citrate cycle, second carbon oxidation, 2-oxoglutarate => oxaloacetate (M00011)
  Leucine biosynthesis, 2-oxoisovalerate => 2-oxoisocaproate (M00432)
  Pyruvate oxidation, pyruvate => acetyl-CoA (M00307)
